Tyrosine metabolism in Zymomonas mobilis subsp. mobilis (strain ATCC 31821 / ZM4 / CP4)
Subsystem of Path2Models BMID000000141262, a genome-scale metabolic model of Zymomonas mobilis subsp. mobilis (strain ATCC 31821 / ZM4 / CP4). It holds 6 reactions and 10 genes.
The model assigns no subsystems; reactions are grouped by the KEGG pathway of their KEGG reaction, so a group may be only a fragment of its pathway. Arrows are two-way because the pipeline did not curate directions.

1. Succinate-semialdehyde:NADP+ oxidoreductase (MNXR4910_i), EC 1.2.1.16, 1.2.1.79
   2 H(+) + succinate(2-) + NADPH <=> 4-oxobutanoate + H2O + NADP(+)  (intracellular)
   Genes: ZMO1754
   KEGG R00714

2. Succinate-semialdehyde:NAD+ oxidoreductase (MNXR4909_i), EC 1.2.1.16, 1.2.1.24
   2 H(+) + NADH(2-) + succinate(2-) <=> 4-oxobutanoate + H2O + NAD(+)  (intracellular)
   Genes: ZMO1754
   KEGG R00713

3. 3,4-dihydroxyphenylethyleneglycol:NAD+ oxidoreductase (MNXR111_i), EC 1.1.1.1
   3,4-dihydroxyphenylethyleneglycol + NAD(+) <=> H(+) + NADH(2-) + 3,4-dihydroxymandelaldehyde  (intracellular)
   Genes: ZMO1236 or ZMO1596 or ZMO1722
   KEGG R04880

4. L-tyrosine:2-oxoglutarate aminotransferase (MNXR32524_i), EC 2.6.1.1, 2.6.1.5, 2.6.1.57, 2.6.1.9
   2-oxoglutarate + L-tyrosine zwitterion <=> 3-(4-hydroxyphenyl)pyruvate + L-glutamate  (intracellular)
   Genes: ZMO0342 or ZMO0002 or ZMO0421 or ZMO0560 or ZMO0562 or ZMO0937
   KEGG R00734

5. L-Tyrosine:oxygen oxidoreductase (deaminating) (MNXR14134_i), EC 1.4.3.2
   H(+) + H2O + dioxygen + L-tyrosine zwitterion <=> H(+) + NH4(+) + 3-(4-hydroxyphenyl)pyruvate + hydrogen peroxide  (intracellular)
   Genes: ZMO0002 or ZMO0342 or ZMO0421 or ZMO0560 or ZMO0562 or ZMO0937
   KEGG R00729

6. L-tyrosine:pyruvate aminotransferase (MNXR18726_i), EC 2.6.1.58
   pyruvate + L-tyrosine zwitterion <=> 3-(4-hydroxyphenyl)pyruvate + L-alanine zwitterion  (intracellular)
   Genes: ZMO0002 or ZMO0342 or ZMO0421 or ZMO0560 or ZMO0562 or ZMO0937
   KEGG R09254